Chlamydomonas_reinhardtii_SEED_model (Fxe/biomodels), a genome-scale metabolic model of Chlamydomonas reinhardtii: subsystems with one or two reactions
The model file names no subsystems; reactions are grouped by the subsystem or pathway that their identifiers have in BiGG, VMH, KEGG or MetaCyc, so a group may be only a fragment of its pathway.

pyruvate fermentation to ethanol II
1. pyruvate carboxy lyase acetaldehyde forming, EC 4.1.1.1
   Pyruvate + H+ => CO2 + Acetaldehyde  (cytosol_0)
   Genes: Cre03.g165700.t1.1_CDS or Cre03.g165700.t1.1

Fatty Acid Degradation
1. Acetyl-CoA:acetyl-CoA C-acetyltransferase, EC 2.3.1.9
   2 Acetyl-CoA <=> CoA + Acetoacetyl-CoA  (cytosol_0)
   Genes: Cre17.g723650.t1.2_CDS or Cre02.g146050.t1.2_CDS or Cre02.g146050.t1.2 or Cre17.g723650.t1.2
2. Acetyl-CoA:acetyl-CoA C-acetyltransferase, EC 2.3.1.9
   2 Acetyl-CoA <=> CoA + Acetoacetyl-CoA  (peroxisome_0)
   Genes: Cre17.g723650.t1.2_CDS or Cre17.g723650.t1.2 or Cre02.g146050.t1.2 or Cre02.g146050.t1.2_CDS

superpathway of chorismate metabolism
1. GTP 7,8-8,9-dihydrolase, EC 3.5.4.16
   H2O + GTP => Formate + H+ + 7,8-Dihydroneopterin 3'-triphosphate  (cytosol_0)
   Genes: Cre09.g393913.t1.1 or Cre06.g278243.t1.1_CDS or Cre09.g393913.t1.1_CDS or Cre06.g278243.t1.1

S-methyl-L-methionine cycle
1. S-Adenosyl-L-methionine:L-methionine S-methyltransferase, EC 2.1.1.12
   S-Adenosyl-L-methionine + L-Methionine <=> S-Adenosyl-homocysteine + S-Methyl-L-methionine  (cytosol_0)
   Genes: unknown gene

Glycerophospholipid metabolism
1. sn-Glycerol-3-phosphate:NAD+ 2-oxidoreductase, EC 1.1.1.8, 1.1.1.94
   NAD + Glycerol-3-phosphate <=> NADH + H+ + Glycerone-phosphate  (cytosol_0)
   Genes: Cre09.g387763.t1.1 or Cre09.g387763.t1.1_CDS or Cre01.g053000.t1.2 or Cre10.g421700.t1.2 or Cre01.g053000.t1.2_CDS or Cre12.g511150.t1.2 or Cre01.g053150.t2.1 or Cre01.g053150.t1.2_CDS or Cre01.g053150.t2.1_CDS or Cre10.g421700.t1.2_CDS or Cre12.g511150.t1.2_CDS or Cre01.g053150.t1.2
2. sn-Glycerol-3-phosphate:NAD+ 2-oxidoreductase, EC 1.1.1.8, 1.1.1.94
   NAD + Glycerol-3-phosphate <=> NADH + H+ + Glycerone-phosphate  (stroma_0)
   Genes: Cre01.g053150.t1.2 or Cre10.g421700.t1.2_CDS or Cre12.g511150.t1.2_CDS or Cre12.g511150.t1.2 or Cre01.g053150.t2.1_CDS or Cre01.g053150.t1.2_CDS or Cre01.g053150.t2.1 or Cre10.g421700.t1.2 or Cre01.g053000.t1.2 or Cre09.g387763.t1.1 or Cre09.g387763.t1.1_CDS or Cre01.g053000.t1.2_CDS

Fatty acid elongation
1. Palmitoyl-CoA hydrolase, EC 3.1.2.2, 3.1.2.22
   H2O + Palmitoyl-CoA => CoA + H+ + Palmitate  (peroxisome_0)
   Genes: unknown gene

Amino sugar and nucleotide sugar metabolism
1. UDP D glucuronate carboxy lyase UDP D apiose forming, EC 4.1.1.-
   H+ + UDPglucuronate => CO2 + UDP-apiose  (cytosol_0)
   Genes: unknown gene
2. UTP:1-Phospho-alpha-D-galacturonate uridylyltransferase, EC 2.7.7.-
   PPi + UDPgalacturonate <=> UTP + D-Galacturonate 1-phosphate  (cytosol_0)
   Genes: Cre14.g621751.t1.1_CDS or Cre14.g621751.t1.1

N-glucosylnicotinate metabolism
1. UDPglucose:nicotinate N-glucosyltransferase, EC 2.4.1.196
   UDP-glucose + H+ + Niacin <=> UDP + N-Glucosylnicotinate  (cytosol_0)
   Genes: unknown gene

Synthesis and degradation of ketone bodies
1. acetyl CoA acetoacetyl CoA C acetyltransferase thioester hydrolysing carboxymethyl forming, EC 2.3.3.10, 4.1.3.5
   H2O + Acetyl-CoA + Acetoacetyl-CoA => CoA + H+ + HMG-CoA  (cytosol_0)
   Genes: Cre16.g678850.t1.1_CDS or Cre16.g678850.t1.1

Tyrosine metabolism
1. 3 4 Dihydroxy L phenylalanine oxygen 4 5 oxidoreductase recyclizing, EC 1.13.11.-, 1.13.11.29
   O2 + L-Dopa => H+ + 4-(L-Alanin-3-yl)-2-hydroxy-cis,cis-muconate 6-semialdehyde  (cytosol_0)
   Genes: unknown gene

L-lysine biosynthesis I
1. L Aspartate 4 semialdehyde hydro lyase adding pyruvate and cyclizing d0, EC 4.2.1.52
   Pyruvate + L-Aspartate4-semialdehyde => 2 H2O + H+ + Dihydrodipicolinate  (stroma_0)
   Genes: Cre02.g107300.t1.2_CDS or Cre02.g107300.t1.2 or Cre02.g073176.t1.1 or Cre02.g073176.t1.1_CDS

beta-Alanine metabolism
1. Pantoate beta alanine ligase AMP forming, EC 6.3.2.1
   ATP + beta-Alanine + Pantoate => PPi + AMP + 2 H+ + PAN  (cytosol_0)
   Genes: Cre02.g090150.t1.2_CDS or Cre02.g090150.t1.2

ATP biosynthesis
1. F1 ATPase j0, EC 3.6.3.14, 7.1.2.2
   ADP [mitochondria_0] + Phosphate [mitochondria_0] + 4 H+ [mitochondria_IMMem_0] => H2O [mitochondria_0] + ATP [mitochondria_0] + 3 H+ [mitochondria_0]
   Genes: (Cre02.g116750.t1.1 or Cre02.g116750.t2.1_CDS or Cre02.g116750.t2.1 or Cre02.g116750.t1.1_CDS) or (Cre17.g698000.t1.2 or Cre17.g698000.t1.2_CDS) or (Cre15.g635850.t1.2 or Cre15.g635850.t2.1 or Cre15.g635850.t1.2_CDS or Cre15.g635850.t2.1_CDS)

superpathway of histidine, purine, and pyrimidine biosynthesis
1. S dihydroorotate quinone oxidoreductase m0, EC 1.3.3.1, 1.3.5.2
   S-Dihydroorotate + Ubiquinone-8 => Orotate + Ubiquinol-8  (mitochondria_0)
   Genes: Cre03.g199423.t1.1_CDS or Cre03.g199423.t1.1

sporopollenin precursors biosynthesis
1. lauroyl CoA hydrolase x0, EC 3.1.2.2
   H2O + Lauroyl-CoA => CoA + H+ + ddca  (peroxisome_0)
   Genes: unknown gene

Biosynthesis of unsaturated fatty acids
1. Stearoyl CoA hydrolase x0, EC 3.1.2.2
   H2O + strcoa => CoA + H+ + ocdca  (peroxisome_0)
   Genes: unknown gene

glycerol-3-phosphate to cytochrome bo oxidase electron transfer
1. sn glycerol 3 phosphate ubiquinone 8 oxidoreductase m0, EC 1.1.5.3, 1.1.99.5
   Glycerol-3-phosphate + Ubiquinone-8 => Glycerone-phosphate + Ubiquinol-8  (mitochondria_0)
   Genes: Cre13.g577450.t1.1 or Cre13.g577450.t1.1_CDS

L-methionine salvage from L-homocysteine
1. S methylmethionine homocysteine transmethylase, EC 2.1.1.10
   Homocysteine + S-Methyl-L-methionine => 2 L-Methionine + H+  (cytosol_0)
   Genes: Cre10.g455650.t1.2 or Cre10.g455650.t1.2_CDS

aerobic respiration I (cytochrome c)
1. fumarate reductase complex ie FRD involved in anaerobic respiration repressed in aerobic respiration m0, EC 1.3.5.1, 1.3.99.1
   Succinate + Ubiquinone-8 => Fumarate + Ubiquinol-8  (mitochondria_0)
   Genes: unknown gene

Galactose metabolism
1. ATP:D-galactose 1-phosphotransferase, EC 2.7.1.6
   ATP + alpha-D-Galactose => ADP + H+ + D-Galactose 1-phosphate  (mitochondria_0)
   Genes: Cre02.g117500.t1.2_CDS or Cre02.g117500.t1.2
2. Galactowaldenase, EC 5.1.3.2
   UDP-galactose => UDP-glucose  (cytosol_0)
   Genes: Cre03.g199150.t1.2 or Cre03.g199150.t1.2_CDS or Cre04.g214502.t1.1 or Cre13.g569350.t1.2 or Cre13.g569350.t1.2_CDS or Cre04.g214502.t1.1_CDS

Ascorbate and aldarate metabolism
1. myo Inositol oxygen oxidoreductase, EC 1.13.99.1
   O2 + L-Inositol => H2O + H+ + beta-D-Glucuronic acid  (cytosol_0)
   Genes: Cre01.g025850.t1.2_CDS or Cre01.g025850.t1.2
2. myo Inositol oxygen oxidoreductase n0, EC 1.13.99.1
   O2 + L-Inositol => H2O + H+ + beta-D-Glucuronic acid  (nucleus_0)
   Genes: Cre01.g025850.t1.2 or Cre01.g025850.t1.2_CDS

Fructose and mannose metabolism
1. diphosphate beta D fructose 6 phosphate 1 phosphotransferase, EC 2.7.1.90
   PPi + 6-O-phosphonato-beta-D-fructofuranose <=> Phosphate + H+ + 1,6-di-O-phosphonato-beta-D-fructofuranose  (cytosol_0)
   Genes: unknown gene
2. diphosphate beta D fructose 6 phosphate 1 phosphotransferase d0, EC 2.7.1.90
   PPi + 6-O-phosphonato-beta-D-fructofuranose <=> Phosphate + H+ + 1,6-di-O-phosphonato-beta-D-fructofuranose  (stroma_0)
   Genes: unknown gene

biotin biosynthesis I
1. biotin synthase, EC 2.8.1.6
   2 S-Adenosyl-L-methionine + L-Cysteine + Dethiobiotin => L-Alanine + 2 L-Methionine + BIOT + 2 5'-Deoxyadenosine  (cytosol_0)
   Genes: Cre02.g146250.t1.2 or Cre02.g146250.t1.2_CDS or Cre07.g322000.t1.2_CDS or Cre07.g322000.t1.2
2. biotin synthase m0, EC 2.8.1.6
   2 S-Adenosyl-L-methionine + L-Cysteine + Dethiobiotin => L-Alanine + 2 L-Methionine + BIOT + 2 5'-Deoxyadenosine  (mitochondria_0)
   Genes: (Cre13.g562550.t1.1 or Cre13.g562550.t1.1_CDS) or (Cre12.g559950.t1.2 or Cre12.g559950.t1.2_CDS) or (Cre06.g261150.t1.2 or Cre06.g261150.t1.2_CDS) or (Cre07.g322000.t1.2 or Cre02.g146250.t1.2_CDS or Cre02.g146250.t1.2 or Cre07.g322000.t1.2_CDS)

superpathway of cytosolic glycolysis (plants), pyruvate dehydrogenase and TCA cycle
1. 2-Oxoglutarate dehydrogenase complex, EC 1.2.1.M9, 1.2.4.2, 1.8.1.4
   NAD + CoA + 2-Oxoglutarate <=> NADH + CO2 + Succinyl-CoA  (mitochondria_0)
   Genes: (Cre18.g749847.t1.1 or Cre18.g749847.t2.1 or Cre18.g749847.t1.1_CDS or Cre18.g749847.t2.1_CDS) or (Cre07.g343700.t1.2_CDS or Cre03.g185600.t1.1_CDS or Cre07.g343433.t1.1_CDS or Cre07.g343700.t1.2 or Cre07.g343433.t1.1 or Cre03.g185600.t1.1) or (Cre12.g537200.t1.2 or Cre12.g537200.t1.2_CDS)

superpathway of purine nucleotides de novo biosynthesis II
1. ADPREDUCT-RXN, EC 1.17.4.1
   ADP + 2 H+ + Red-Thioredoxin => H2O + dADP + Ox-Thioredoxin  (cytosol_0)
   Genes: (Cre12.g492950.t1.2 or Cre12.g492950.t1.2_CDS) or (Cre12.g491050.t1.2_CDS or Cre12.g509400.t1.2_CDS or Cre12.g491050.t1.2 or Cre12.g509400.t1.2)
2. GDPREDUCT-RXN, EC 1.17.4.1
   GDP + 2 H+ + Red-Thioredoxin => H2O + dGDP + Ox-Thioredoxin  (cytosol_0)
   Genes: (Cre12.g492950.t1.2_CDS or Cre12.g492950.t1.2) or (Cre12.g491050.t1.2_CDS or Cre12.g509400.t1.2_CDS or Cre12.g491050.t1.2 or Cre12.g509400.t1.2)

pyrimidine deoxyribonucleotides de novo biosynthesis III
1. CDPREDUCT-RXN, EC 1.17.4.1
   2 H+ + CDP + Red-Thioredoxin => H2O + dCDP + Ox-Thioredoxin  (cytosol_0)
   Genes: (Cre12.g492950.t1.2_CDS or Cre12.g492950.t1.2) or (Cre12.g491050.t1.2_CDS or Cre12.g509400.t1.2_CDS or Cre12.g491050.t1.2 or Cre12.g509400.t1.2)
2. UDPREDUCT-RXN, EC 1.17.4.1
   UDP + 2 H+ + Red-Thioredoxin => H2O + dUDP + Ox-Thioredoxin  (cytosol_0)
   Genes: (Cre12.g492950.t1.2_CDS or Cre12.g492950.t1.2) or (Cre12.g491050.t1.2_CDS or Cre12.g509400.t1.2_CDS or Cre12.g509400.t1.2 or Cre12.g491050.t1.2)

L-methionine biosynthesis II (plants)
1. CYSPH-RXN, EC 2.5.1.-
   L-Cysteine + O-Phospho-L-homoserine <=> Phosphate + (2R)-2-azaniumyl-4-{[(2R)-2-azaniumyl-2-carboxylatoethyl]sulfanyl}butanoate  (cytosol_0)
   Genes: unknown gene
2. CYSPH-RXN, EC 2.5.1.-
   L-Cysteine + O-Phospho-L-homoserine <=> Phosphate + (2R)-2-azaniumyl-4-{[(2R)-2-azaniumyl-2-carboxylatoethyl]sulfanyl}butanoate  (stroma_0)
   Genes: unknown gene

nitrate reduction II (assimilatory)
1. ferredoxin nitrite reductase d0, EC 1.7.7.1
   8 H+ + Nitrite + 6 Reduced-ferredoxins => 2 H2O + NH3 + 6 Oxidized-ferredoxins  (stroma_0)
   Genes: Cre09.g410750.t1.2 or Cre09.g410750.t1.2_CDS

superpathway of ammonia assimilation (plants)
1. ferredoxin dependent glutamate synthase d0, EC 1.4.7.1
   2 L-Glutamate + 2 Oxidized-ferredoxins <=> 2-Oxoglutarate + L-Glutamine + 2 H+ + 2 Reduced-ferredoxins  (stroma_0)
   Genes: Cre12.g514050.t1.2_CDS or Cre12.g514050.t1.2
2. ferredoxin dependent glutamate synthase m0, EC 1.4.7.1
   2 L-Glutamate + 2 Oxidized-ferredoxins <=> 2-Oxoglutarate + L-Glutamine + 2 H+ + 2 Reduced-ferredoxins  (mitochondria_0)
   Genes: Cre12.g514050.t1.2_CDS or Cre12.g514050.t1.2

mannitol degradation II
1. mannokinase_m0, EC 2.7.1.7
   ATP + MANNOSE => ADP + H+ + D-mannose-6-phosphate  (mitochondria_0)
   Genes: Cre02.g117500.t1.2_CDS or Cre02.g117500.t1.2

mixed acid fermentation
1. phosphate oxaloacetate carboxy lyase phosphorylating, EC 4.1.1.31
   Phosphate + Oxaloacetate <=> Phosphoenolpyruvate + H2CO3  (cytosol_0)
   Genes: Cre16.g673852.t1.1 or Cre03.g171950.t1.1_CDS or Cre11.g476325.t1.1 or Cre11.g476325.t1.1_CDS or Cre16.g673852.t1.1_CDS or Cre03.g171950.t1.1

pyridoxal 5'-phosphate biosynthesis II
1. pyridoxal 5 phosphate synthase glutamine hydrolyzing, EC 4.3.3.6
   L-Glutamine + ribose-5-phosphate + Glyceraldehyde3-phosphate => 3 H2O + Phosphate + Pyridoxal phosphate + L-Glutamate + H+  (cytosol_0)
   Genes: (Cre03.g167051.t1.2 or Cre03.g167051.t1.2_CDS) or (Cre15.g643550.t1.2_CDS or Cre15.g643550.t1.2)
2. pyridoxal 5 phosphate synthase glutamine hydrolyzing n0, EC 4.3.3.6
   L-Glutamine + ribose-5-phosphate + Glyceraldehyde3-phosphate => 3 H2O + Phosphate + Pyridoxal phosphate + L-Glutamate + H+  (nucleus_0)
   Genes: (Cre03.g167051.t1.2 or Cre03.g167051.t1.2_CDS) or (Cre15.g643550.t1.2_CDS or Cre15.g643550.t1.2)

plastoquinol-9 biosynthesis I
1. RXN-2762, EC 2.1.1.-
   S-Adenosyl-L-methionine + 2-Methyl-6-solanyl-1,4-benzoquinol => S-Adenosyl-homocysteine + H+ + Plastoquinol-9  (stroma_0)
   Genes: unknown gene

UDP-beta-L-arabinose biosynthesis II (from beta-L-arabinose)
1. RXN-7401, EC 2.7.7.37
   UTP + beta-L-Arabinose 1-phosphate <=> PPi + UDP-L-ARABINOSE  (cytosol_0)
   Genes: Cre14.g621751.t1.1_CDS or Cre14.g621751.t1.1

phylloquinol biosynthesis
1. RXN-7568, EC 2.5.1.-
   2 H+ + 1-4-Dihydroxy-2-naphthoate + Phytyl diphosphate => CO2 + PPi + 2-[(2E,7R,11R)-3,7,11,15-tetramethylhexadec-2-en-1-yl]naphthalene-1,4-diol  (stroma_0)
   Genes: Cre04.g219787.t1.2 or Cre04.g219787.t1.2_CDS
2. RXN-7569, EC 2.1.1.329
   S-Adenosyl-L-methionine + 2-[(2E,7R,11R)-3,7,11,15-tetramethylhexadec-2-en-1-yl]naphthalene-1,4-diol => S-Adenosyl-homocysteine + 3 H+ + Phytonadiol  (stroma_0)
   Genes: Cre02.g084300.t1.2 or Cre02.g084300.t1.2_CDS

luteolin biosynthesis
1. RXN-7652, EC 1.14.13.21
   NADPH + O2 + H+ + 4',5,7-trihydroxyflavan-4-one => H2O + NADP + Eriodictyol  (cytosol_0)
   Genes: unknown gene

pyridine nucleotide cycling (plants)
1. RXN-8442, EC 2.4.2.-
   H+ + Niacin + D-ribulose 1-phosphate <=> Phosphate + Nicotinate D-ribonucleoside  (cytosol_0)
   Genes: unknown gene

cutin biosynthesis
1. RXN-9802, EC 1.1.1.-
   NADP + 16-Hydroxypalmitate <=> NADPH + H+ + 16-Oxo-palmitate  (cytosol_0)
   Genes: unknown gene
2. RXN-9803, EC 1.2.1.-
   H2O + NADP + 16-Oxo-palmitate <=> NADPH + 2 H+ + 1,16-hexadecanedioate  (cytosol_0)
   Genes: unknown gene

methylerythritol phosphate pathway II
1. E 4 hydroxy 3 methylbut 2 enyl diphosphate synthase d0, EC 1.17.7.1
   2 H+ + 2-C-methyl-D-erythritol2-4-cyclodiphosphate + 2 Reduced-ferredoxins => H2O + 1-Hydroxy-2-methyl-2-butenyl 4-diphosphate + 2 Oxidized-ferredoxins  (stroma_0)
   Genes: Cre12.g490350.t1.1 or Cre12.g490350.t1.1_CDS

thiazole biosynthesis III (eukaryotes)
1. RXNQT-4300
   NAD + Glycine + L-Cysteine => 3 H2O + L-Alanine + Nicotinamide + 2-carboxylate-4-methyl-5-beta-(ethyl adenosine 5-diphosphate) thiazole  (stroma_0)
   Genes: (Cre04.g214150.t1.1_CDS or Cre04.g214150.t1.1) or (Cre04.g214150.t1.1 or Cre04.g214150.t1.1_CDS)
2. RXNQT-4301
   H2O + 2-carboxylate-4-methyl-5-beta-(ethyl adenosine 5-diphosphate) thiazole => CO2 + AMP + H+ + 4-Methyl-5--2-phosphoethyl-thiazole  (stroma_0)
   Genes: (Cre04.g214150.t1.1 or Cre04.g214150.t1.1_CDS) or (Cre04.g214150.t1.1 or Cre04.g214150.t1.1_CDS)

assimilatory sulfate reduction II
1. SULFITE-REDUCTASE-FERREDOXIN-RXN, EC 1.8.7.1
   3 H2O + H2S + 6 Oxidized-ferredoxins <=> 6 H+ + Sulfite + 6 Reduced-ferredoxins  (cytosol_0)
   Genes: Cre16.g693202.t1.1_CDS or Cre08.g365692.t1.1 or Cre08.g365692.t1.1_CDS or Cre16.g693202.t1.1
2. SULFITE-REDUCTASE-FERREDOXIN-RXN, EC 1.8.7.1
   3 H2O + H2S + 6 Oxidized-ferredoxins <=> 6 H+ + Sulfite + 6 Reduced-ferredoxins  (stroma_0)
   Genes: Cre16.g693202.t1.1 or Cre08.g365692.t1.1_CDS or Cre08.g365692.t1.1 or Cre16.g693202.t1.1_CDS

ribose phosphorylation
1. deoxyribokinase, EC 2.7.1.15
   ATP + beta-D-Ribofuranose => ADP + H+ + ribose-5-phosphate  (cytosol_0)
   Genes: Cre12.g531150.t1.1 or Cre12.g531150.t1.1_CDS or Cre01.g039850.t1.1 or Cre10.g424500.t1.2_CDS or Cre01.g039850.t1.1_CDS or Cre10.g424500.t1.2
2. deoxyribokinase_d0, EC 2.7.1.15
   ATP + beta-D-Ribofuranose => ADP + H+ + ribose-5-phosphate  (stroma_0)
   Genes: Cre01.g039850.t1.1 or Cre10.g424500.t1.2_CDS or Cre12.g531150.t1.1_CDS or Cre12.g531150.t1.1 or Cre01.g039850.t1.1_CDS or Cre10.g424500.t1.2

sucrose degradation II (sucrose synthase)
1. sucrose UDP glucosyltransferase, EC 2.4.1.13
   UDP-glucose + FRUCTOSE <=> UDP + Sucrose  (cytosol_0)
   Genes: unknown gene
2. sucrose UDP glucosyltransferase d0, EC 2.4.1.13
   UDP-glucose + FRUCTOSE <=> UDP + Sucrose  (stroma_0)
   Genes: unknown gene

5'-deoxyadenosine degradation I
1. 5 deoxyadenosine phosphorylase
   Phosphate + H+ + 5'-Deoxyadenosine <=> Adenine + 5-Deoxyribose-1-phosphate  (cytosol_0)
   Genes: unknown gene